Pathway: Selenocompound metabolism - Serratia fonticola DSM 4576
KEGG pathway sfw00450
Organism: Serratia fonticola DSM 4576 (Prokaryotes > Bacteria > Enterobacteria > Serratia)
Derived from the reference map by orthology, which does not show that the pathway is active here.
Class: Metabolism > Metabolism of other amino acids

Reactions
* L-Selenocysteine => L-Alanine + Hydrogen selenide. L-Selenocysteine + Reduced acceptor <=> Hydrogen selenide + L-Alanine + Acceptor (R03599, EC 4.4.1.16). Catalysed by cysteine desulfurase / selenocysteine lyase: WN53_20100.
* Hydrogen selenide => Selenophosphoric acid. ATP + Hydrogen selenide + H2O <=> AMP + Selenophosphoric acid + Orthophosphate (R03595, EC 2.7.9.3). Catalysed by selenide, water dikinase: WN53_22330.
* L-Seryl-tRNA(Sec) + Selenophosphoric acid => L-Selenocysteinyl-tRNA(Sec). L-Seryl-tRNA(Sec) + Selenophosphoric acid <=> L-Selenocysteinyl-tRNA(Sec) + Orthophosphate (R08219, EC 2.9.1.1). Catalysed by L-seryl-tRNA(Ser) seleniumtransferase: WN53_08250, WN53_04885.
* Selenate => Adenylyl selenate. ATP + Selenate <=> Diphosphate + Adenylyl selenate (R04929, EC 2.7.7.4). Catalysed by sulfate adenylyltransferase subunit 1: cysN (WN53_12645); sulfate adenylyltransferase subunit 2: WN53_12640.
* L-Selenocysteine => L-Selenocystathionine. O-Phosphorylhomoserine + L-Selenocysteine <=> L-Selenocystathionine + Orthophosphate (R04944, EC 2.5.1.48). Catalysed by cystathionine gamma-synthase: WN53_07000.
* L-Selenocystathionine => Selenohomocysteine. L-Selenocystathionine + H2O <=> Selenohomocysteine + Ammonia + Pyruvate (R04941, EC 4.4.1.13). Catalysed by cysteine-S-conjugate beta-lyase: WN53_10855; cysteine-S-conjugate beta-lyase: WN53_11175, WN53_16235, WN53_20450.
* Selenohomocysteine => L-Selenomethionine. Selenohomocysteine + 5-Methyltetrahydropteroyltri-L-glutamate <=> L-Selenomethionine + Tetrahydropteroyltri-L-glutamate (R09365, EC 2.1.1.13, 2.1.1.14). Catalysed by 5-methyltetrahydrofolate--homocysteine methyltransferase: metH (WN53_05555); 5-methyltetrahydropteroyltriglutamate--homocysteine methyltransferase: WN53_09630.
* L-Selenomethionine => Methaneselenol. L-Selenomethionine + H2O <=> Methaneselenol + Ammonia + 2-Oxobutanoate (R04770, EC 4.4.1.11). Catalysed by methionine-gamma-lyase: WN53_12570.
* L-Selenomethionine => Selenomethionyl-tRNA(Met). ATP + L-Selenomethionine + tRNA(Met) <=> AMP + Diphosphate + Selenomethionyl-tRNA(Met) (R04773, EC 6.1.1.10). Catalysed by methionyl-tRNA synthetase: metG (WN53_17100).
* L-Selenocysteine => L-Selenocystathionine. O-Succinyl-L-homoserine + L-Selenocysteine <=> L-Selenocystathionine + Succinate (R04946, EC 2.5.1.48). Catalysed by cystathionine gamma-synthase: WN53_07000.
* Selenate => Selenite. Selenite + H2O + Ferricytochrome c <=> Selenate + Ferrocytochrome c (R07229, EC 1.97.1.9). Catalysed by Tat-targeted selenate reductase subunit YnfE: WN53_17730; Tat-targeted selenate reductase subunit YnfF: WN53_18785; putative selenate reductase: WN53_18685; putative selenate reductase molybdopterin-binding subunit: WN53_18700; putative selenate reductase FAD-binding subunit: WN53_18695.
* Selenite => Hydrogen selenide. Hydrogen selenide + 3 NADP+ + 3 H2O <=> Selenite + 3 NADPH + 5 H+ (R03596, EC 1.8.1.9). Catalysed by thioredoxin reductase (NADPH): WN53_17700.
* Methylselenic acid => Methaneselenol. 2 NADPH + 2 H+ + Methylselenic acid <=> 2 NADP+ + 2 H2O + Methaneselenol (R09372, EC 1.8.1.9). Catalysed by thioredoxin reductase (NADPH): WN53_17700.
